One subsystem of ah1_transposed_filled_constrained (YahyaFarooqi/AntiGEM), a genome-scale metabolic model of Bacillus subtilis subsp. subtilis str. 168: 3 reactions and 2 genes.
The model file names no subsystems; reactions are grouped by the subsystem or pathway that their identifiers have in BiGG, VMH, KEGG or MetaCyc, so a group may be only a fragment of its pathway.

reaction | equation | compartment | EC | gene rule | PMID
Allantoin transport in via proton symport | Allantoin [extracellular space] + H+ [extracellular space] → Allantoin [cytosol] + H+ [cytosol] | several | - | - | -
Deoxyguanosine kinase | ATP + Deoxyguanosine → ADP + DGMP + H+ | cytosol | 2.7.1.74, 2.7.1.145, 2.7.1.113 | dgk | -
Deoxyadenosine kinase | ATP + Deoxyadenosine → ADP + DAMP + H+ | cytosol | 2.7.1.74, 2.7.1.145, 2.7.1.76 | dck | -

Subsystem: Purine metabolism